Peptide metabolism in Mogibacterium timidum ATCC 33093
Subsystem of AGORA 1.03 Mogibacterium timidum ATCC 33093, a genome-scale metabolic model of Mogibacterium timidum ATCC 33093. It holds 18 reactions and 3 genes.

1. Hydrolysis of L-alanyl-L-aspartate
   L-alanyl-L-aspartate + H2O ⇌ L-alanine + L-aspartate(1-)  (cytosol)
   Genes: g.212219.CDS.1218 or g.212219.CDS.1508 or g.212219.CDS.614

2. Hydrolysis of L-alanyl-L-glutamine
   L-alanyl-L-glutamine + H2O ⇌ L-alanine + L-glutamine  (cytosol)
   Genes: g.212219.CDS.1218 or g.212219.CDS.1508 or g.212219.CDS.614

3. Hydrolysis of L-alanyl-L-glutamate
   L-alanyl-L-glutamate + H2O ⇌ L-alanine + L-glutamate(1-)  (cytosol)
   Genes: g.212219.CDS.1218 or g.212219.CDS.1508 or g.212219.CDS.614

4. Hydrolysis of L-alanylglycine
   L-alanylglycine + H2O ⇌ L-alanine + Glycine  (cytosol)
   Genes: g.212219.CDS.1218 or g.212219.CDS.1508 or g.212219.CDS.614

5. Hydrolysis of L-alanyl-L-histidine
   L-alanyl-L-histidine + H2O ⇌ L-alanine + L-histidine  (cytosol)
   Genes: g.212219.CDS.1218 or g.212219.CDS.1508 or g.212219.CDS.614

6. Hydrolysis of L-alanyl-L-leucine
   L-alanyl-L-leucine + H2O ⇌ L-alanine + L-leucine  (cytosol)
   Genes: g.212219.CDS.1218 or g.212219.CDS.1508 or g.212219.CDS.614

7. Hydrolysis of L-alanyl-L-threonine
   L-alanyl-L-threonine + H2O ⇌ L-alanine + L-threonine  (cytosol)
   Genes: g.212219.CDS.1218 or g.212219.CDS.1508 or g.212219.CDS.614

8. Hydrolysis of L-methionyl-L-alanine
   H2O + L-methionyl-L-alanine ⇌ L-alanine + L-methionine  (cytosol)
   Genes: g.212219.CDS.1218 or g.212219.CDS.1508 or g.212219.CDS.614

9. Hydrolysis of Glycyl-L-methionine
   Glycyl-L-methionine + H2O ⇌ Glycine + L-methionine  (cytosol)
   Genes: g.212219.CDS.1218 or g.212219.CDS.1508 or g.212219.CDS.614

10. Hydrolysis of Glycyl-L-asparagine
   Glycyl-L-asparagine + H2O ⇌ L-asparagine + Glycine  (cytosol)
   Genes: g.212219.CDS.1218 or g.212219.CDS.1508 or g.212219.CDS.614

11. Hydrolysis of Glycyl-L-aspartate
   Glycyl-L-aspartate + H2O ⇌ L-aspartate(1-) + Glycine  (cytosol)
   Genes: g.212219.CDS.1218 or g.212219.CDS.1508 or g.212219.CDS.614

12. Hydrolysis of Glycyl-L-glutamine
   Glycyl-L-glutamine + H2O ⇌ L-glutamine + Glycine  (cytosol)
   Genes: g.212219.CDS.1218 or g.212219.CDS.1508 or g.212219.CDS.614

13. Hydrolysis of Glycyl-L-glutamate
   Glycyl-L-glutamate + H2O ⇌ L-glutamate(1-) + Glycine  (cytosol)
   Genes: g.212219.CDS.1218 or g.212219.CDS.1508 or g.212219.CDS.614

14. Hydrolysis of Glycylleucine, EC 3.4.11.2
   Glycylleucine + H2O ⇌ Glycine + L-leucine  (cytosol)
   Genes: g.212219.CDS.1218 or g.212219.CDS.1508 or g.212219.CDS.614

15. Hydrolysis of Glycylphenylalanine, EC 3.4.11.2, 3.4.13
   Glycylphenylalanine + H2O ⇌ Glycine + L-phenylalanine  (cytosol)
   Genes: g.212219.CDS.1218 or g.212219.CDS.1508 or g.212219.CDS.614

16. Hydrolysis of Prolylglycine, EC 3.4.13.18
   Glycylproline + H2O ⇌ Glycine + L-proline  (cytosol)
   Genes: g.212219.CDS.1218 or g.212219.CDS.1508 or g.212219.CDS.614

17. Hydrolysis of Glycyl-L-tyrosine
   Glycyl-L-tyrosine + H2O ⇌ Glycine + L-tyrosine  (cytosol)
   Genes: g.212219.CDS.1218 or g.212219.CDS.1508 or g.212219.CDS.614

18. Gly-Cys aminopeptidase
   Gly-Cys + H2O → L-cysteine + Glycine  (cytosol)
   Genes: g.212219.CDS.1218 or g.212219.CDS.1508 or g.212219.CDS.614